Lipopolysaccharide biosynthesis - Brucella canis HSK A52141
KEGG pathway bsk00540
Organism: Brucella canis HSK A52141 (Prokaryotes > Bacteria > Alphaproteobacteria > Brucella)
Projected from a reference pathway through KEGG orthologs, so not all of it need apply to this organism.
Class: Metabolism > Glycan biosynthesis and metabolism

KDO2-lipid A biosynthesis, Raetz pathway, LpxL-LpxM type (module M00060, partly present):
1) UDP-N-acetyl-alpha-D-glucosamine => UDP-3-O-(3-hydroxytetradecanoyl)-N-acetylglucosamine. (3R)-3-Hydroxytetradecanoyl-[acyl-carrier protein] + UDP-N-acetyl-alpha-D-glucosamine <=> Acyl-carrier protein + UDP-3-O-(3-hydroxytetradecanoyl)-N-acetylglucosamine (R04567, EC 2.3.1.129). Catalysed by UDP-N-acetylglucosamine acyltransferase: BCA52141_I3336.
2) UDP-3-O-(3-hydroxytetradecanoyl)-N-acetylglucosamine => UDP-3-O-(3-hydroxytetradecanoyl)-D-glucosamine. UDP-3-O-(3-hydroxytetradecanoyl)-N-acetylglucosamine + H2O <=> UDP-3-O-(3-hydroxytetradecanoyl)-D-glucosamine + Acetate (R04587, EC 3.5.1.108). Catalysed by UDP-3-O-[3-hydroxymyristoyl] N-acetylglucosamine deacetylase: BCA52141_I2904.
3) UDP-3-O-(3-hydroxytetradecanoyl)-D-glucosamine => UDP-2,3-bis(3-hydroxytetradecanoyl)glucosamine. UDP-3-O-(3-hydroxytetradecanoyl)-D-glucosamine + (3R)-3-Hydroxytetradecanoyl-[acyl-carrier protein] <=> UDP-2,3-bis(3-hydroxytetradecanoyl)glucosamine + Acyl-carrier protein (R04550, EC 2.3.1.191). Catalysed by UDP-3-O-[3-hydroxymyristoyl] glucosamine N-acyltransferase: BCA52141_I3333.
4) UDP-2,3-bis(3-hydroxytetradecanoyl)glucosamine => Lipid X. UDP-2,3-bis(3-hydroxytetradecanoyl)glucosamine + H2O <=> UMP + Lipid X (R04549, EC 3.6.1.54). Catalysed by UDP-2,3-diacylglucosamine hydrolase: BCA52141_I3338.
5) UDP-2,3-bis(3-hydroxytetradecanoyl)glucosamine + Lipid X => Lipid A disaccharide. UDP-2,3-bis(3-hydroxytetradecanoyl)glucosamine + Lipid X <=> UDP + Lipid A disaccharide (R04606, EC 2.4.1.182). Catalysed by lipid-A-disaccharide synthase: BCA52141_I3340.
6) Lipid A disaccharide => 2,3,2'3'-Tetrakis(3-hydroxytetradecanoyl)-D-glucosaminyl-1,6-beta-D-glucosamine 1,4'-bisphosphate. ATP + Lipid A disaccharide <=> ADP + 2,3,2'3'-Tetrakis(3-hydroxytetradecanoyl)-D-glucosaminyl-1,6-beta-D-glucosamine 1,4'-bisphosphate (R04657, EC 2.7.1.130). Catalysed by tetraacyldisaccharide 4'-kinase: BCA52141_II0898.
7) 2,3,2'3'-Tetrakis(3-hydroxytetradecanoyl)-D-glucosaminyl-1,6-beta-D-glucosamine 1,4'-bisphosphate => 3-Deoxy-D-manno-octulosonyl-lipid IV(A). 2,3,2'3'-Tetrakis(3-hydroxytetradecanoyl)-D-glucosaminyl-1,6-beta-D-glucosamine 1,4'-bisphosphate + CMP-3-deoxy-D-manno-octulosonate <=> 3-Deoxy-D-manno-octulosonyl-lipid IV(A) + CMP (R04658, EC 2.4.99.12). Catalysed by 3-deoxy-D-manno-octulosonic-acid transferase: BCA52141_II0901.
8) 3-Deoxy-D-manno-octulosonyl-lipid IV(A) => KDO2-lipid IVA. 3-Deoxy-D-manno-octulosonyl-lipid IV(A) + CMP-3-deoxy-D-manno-octulosonate <=> KDO2-lipid IVA + CMP (R05074, EC 2.4.99.13). Catalysed by 3-deoxy-D-manno-octulosonic-acid transferase: BCA52141_II0901.
9) KDO2-lipid IVA => Lauroyl-KDO2-lipid IV(A). Dodecanoyl-[acyl-carrier protein] + KDO2-lipid IVA <=> Lauroyl-KDO2-lipid IV(A) + Acyl-carrier protein (R05146, EC 2.3.1.241). Catalysed by Kdo2-lipid IVA lauroyltransferase/acyltransferase: BCA52141_I0365.
10) Lauroyl-KDO2-lipid IV(A) => KDO2-lipid A. Reaction R05075. No gene is listed for this step.

Further reactions:
  1-Dephospho-KDO2-lipid A => 1-PEtN-KDO2-lipid A. Phosphatidylethanolamine + 1-Dephospho-KDO2-lipid A <=> Diacylglycerol + 1-PEtN-KDO2-lipid A (R12202, EC 2.7.8.43). Catalysed by lipid A ethanolaminephosphotransferase: BCA52141_I2087.
  KDO2-lipid A => KDO2-lipid A 1-(2-aminoethyl diphosphate). Phosphatidylethanolamine + KDO2-lipid A <=> Diacylglycerol + KDO2-lipid A 1-(2-aminoethyl diphosphate) (R11555, EC 2.7.8.43). Catalysed by lipid A ethanolaminephosphotransferase: BCA52141_I2087.
  KDO2-lipid A 1-(2-aminoethyl diphosphate) => KDO2-lipid A 1,4'-bis(2-aminoethyl diphosphate). Phosphatidylethanolamine + KDO2-lipid A 1-(2-aminoethyl diphosphate) <=> Diacylglycerol + KDO2-lipid A 1,4'-bis(2-aminoethyl diphosphate) (R11557, EC 2.7.8.43). Catalysed by lipid A ethanolaminephosphotransferase: BCA52141_I2087.
  Octadecanoyl-[acyl-carrier protein] + H. pylori KDO2-lipid IVA <=> Stearoyl-KDO2-lipid IVA + Acyl-carrier protein (R12193, EC 2.3.1.-). Catalysed by Kdo2-lipid IVA lauroyltransferase/acyltransferase: BCA52141_I0365.
  3-Deoxy-D-manno-octulosonyl-lipid IV(A) + CMP-3-deoxy-D-manno-octulosonate <=> Di[3-deoxy-D-manno-octulosonyl]-lipid IV(A) + CMP (R06285, EC 2.4.99.13). Catalysed by 3-deoxy-D-manno-octulosonic-acid transferase: BCA52141_II0901.
